Escherichia coli str. K-12 substr. MG1655 (shvhoye/OptMAP): Exchange and demand reactions
Organism: Escherichia coli str. K-12 substr. MG1655
25 reactions.

Boundary reactions, extracellular space, leaves the system: Acetate; Acetaldehyde; 2-Oxoglutarate; Ethanol; Formate; D-Fructose; Fumarate; D-Glucose; L-Glutamine; L-Glutamate; D-Lactate; L-Malate; Pyruvate; Succinate.
Boundary reactions, extracellular space, both ways: CO2; H+; H2O; Ammonium; O2; Phosphate.
Boundary reactions, extracellular space, closed by default: 6-Phospho-D-gluconate; Alpha-D-Ribose 5-phosphate; D-Xylulose 5-phosphate; D-Glycerate 2-phosphate; Dihydroxyacetone phosphate.